Pathway: Microbial metabolism in diverse environments - Bacillus sp. E25 (part 1 of 2)
KEGG pathway baez01120
Organism: Bacillus sp. E25 (Prokaryotes > Bacteria > Bacilli > Bacillus)
Projected from a reference pathway through KEGG orthologs, so not all of it need apply to this organism.
Class: Pathway map

[Pentose phosphate pathway (Pentose phosphate cycle) (module M00004, complete in this genome)]
1) beta-D-Glucose 6-phosphate <=> D-Glucono-1,5-lactone 6-phosphate. beta-D-Glucose 6-phosphate + NADP+ <=> D-Glucono-1,5-lactone 6-phosphate + NADPH + H+ (R02736, EC 1.1.1.363, 1.1.1.49). Catalysed by glucose-6-phosphate 1-dehydrogenase: DPQ26_19710. Alternatively: beta-D-Glucose 6-phosphate + NAD+ <=> D-Glucono-1,5-lactone 6-phosphate + NADH + H+ (R10907, EC 1.1.1.363). Catalysed by glucose-6-phosphate 1-dehydrogenase: DPQ26_19710.
2) D-Glucono-1,5-lactone 6-phosphate <=> 6-Phospho-D-gluconate. D-Glucono-1,5-lactone 6-phosphate + H2O <=> 6-Phospho-D-gluconate (R02035, EC 3.1.1.31). Catalysed by 6-phosphogluconolactonase: DPQ26_19685.
3) 6-Phospho-D-gluconate <=> D-Ribulose 5-phosphate. 6-Phospho-D-gluconate + NADP+ <=> D-Ribulose 5-phosphate + CO2 + NADPH + H+ (R01528, EC 1.1.1.44). Catalysed by 6-phosphogluconate dehydrogenase: DPQ26_01155, gnd (DPQ26_11290), gnd (DPQ26_19700). Alternatively: 6-Phospho-D-gluconate + NAD+ <=> D-Ribulose 5-phosphate + CO2 + NADH + H+ (R10221, EC 1.1.1.343). Catalysed by 6-phosphogluconate dehydrogenase: DPQ26_01155, gnd.
4) D-Ribulose 5-phosphate <=> D-Xylulose 5-phosphate (R01529, EC 5.1.3.1). Catalysed by ribulose-phosphate 3-epimerase: DPQ26_22190.
5) From the product of step 3: D-Ribulose 5-phosphate <=> D-Ribose 5-phosphate. D-Ribose 5-phosphate <=> D-Ribulose 5-phosphate (R01056, EC 5.3.1.6). Catalysed by ribose 5-phosphate isomerase A: rpiA (DPQ26_15375); ribose 5-phosphate isomerase B: rpiB (DPQ26_29560).
6) D-Ribose 5-phosphate + D-Xylulose 5-phosphate <=> Sedoheptulose 7-phosphate + D-Glyceraldehyde 3-phosphate. Sedoheptulose 7-phosphate + D-Glyceraldehyde 3-phosphate <=> D-Ribose 5-phosphate + D-Xylulose 5-phosphate (R01641, EC 2.2.1.1). Catalysed by transketolase: tkt (DPQ26_19705), tkt (DPQ26_21255).
7) Sedoheptulose 7-phosphate + D-Glyceraldehyde 3-phosphate <=> D-Erythrose 4-phosphate + D-Fructose 6-phosphate (R08575, EC 2.2.1.2). Catalysed by transaldolase: fsa (DPQ26_03625), DPQ26_19695.
8) D-Erythrose 4-phosphate + D-Xylulose 5-phosphate <=> D-Fructose 6-phosphate + D-Glyceraldehyde 3-phosphate. D-Fructose 6-phosphate + D-Glyceraldehyde 3-phosphate <=> D-Erythrose 4-phosphate + D-Xylulose 5-phosphate (R01067, EC 2.2.1.1). Catalysed by transketolase: tkt.
9) D-Fructose 6-phosphate <=> alpha-D-Glucose 6-phosphate. alpha-D-Glucose 6-phosphate <=> D-Fructose 6-phosphate (R13199, EC 5.3.1.9). Catalysed by glucose-6-phosphate isomerase: DPQ26_27465.
10) alpha-D-Glucose 6-phosphate <=> beta-D-Glucose 6-phosphate (R02739, EC 5.3.1.9). Catalysed by glucose-6-phosphate isomerase: DPQ26_27465.

[Methylcitrate cycle (module M00982, complete in this genome)]
1) Oxaloacetate + Propanoyl-CoA <=> 2-Methylcitrate. 2-Methylcitrate + CoA <=> Propanoyl-CoA + Oxaloacetate + H2O (R00931, EC 2.3.3.5). Catalysed by 2-methylcitrate synthase: DPQ26_25840.
2) 2-Methylcitrate <=> 2-Methyl-trans-aconitate. Reaction R11263. No gene is listed for this step.
3) 2-Methyl-trans-aconitate <=> (Z)-But-2-ene-1,2,3-tricarboxylate. Reaction R11264. No gene is listed for this step.
* Alternative to steps 2-3: 2-Methylcitrate <=> (Z)-But-2-ene-1,2,3-tricarboxylate. 2-Methylcitrate <=> (Z)-But-2-ene-1,2,3-tricarboxylate + H2O (R04424, EC 4.2.1.79). Catalysed by 2-methylcitrate dehydratase: prpD (DPQ26_11600).
4) (Z)-But-2-ene-1,2,3-tricarboxylate <=> (2S,3R)-3-Hydroxybutane-1,2,3-tricarboxylate. (2S,3R)-3-Hydroxybutane-1,2,3-tricarboxylate <=> (Z)-But-2-ene-1,2,3-tricarboxylate + H2O (R04425, EC 4.2.1.99). Catalysed by aconitate hydratase A / 2-methylisocitrate dehydratase: acnA (DPQ26_20900).
5) (2S,3R)-3-Hydroxybutane-1,2,3-tricarboxylate <=> Succinate. (2S,3R)-3-Hydroxybutane-1,2,3-tricarboxylate <=> Pyruvate + Succinate (R00409, EC 4.1.3.30). Catalysed by isocitrate/methylisocitrate lyase: DPQ26_06075; methylisocitrate lyase: prpB (DPQ26_11605).
6) Succinate <=> Fumarate. Quinone + Succinate <=> Hydroquinone + Fumarate (R02164, EC 1.3.5.1). Catalysed by succinate dehydrogenase flavoprotein subunit: DPQ26_25465; succinate dehydrogenase iron-sulfur subunit: DPQ26_25460; succinate dehydrogenase cytochrome b subunit: DPQ26_25470.
7) Fumarate <=> (S)-Malate. (S)-Malate <=> Fumarate + H2O (R01082, EC 4.2.1.2). Catalysed by fumarate hydratase, class I: DPQ26_02665; fumarate hydratase, class II: fumC (DPQ26_09010).
8) (S)-Malate <=> Oxaloacetate. (S)-Malate + NAD+ <=> Oxaloacetate + NADH + H+ (R00342, EC 1.1.1.37). Catalysed by malate dehydrogenase: mdh (DPQ26_25830). Alternatively: (S)-Malate + Quinone <=> Oxaloacetate + Hydroquinone (R00361, EC 1.1.5.4). Catalysed by malate dehydrogenase (quinone): DPQ26_16195.

[Phosphate acetyltransferase-acetate kinase pathway, acetyl-CoA => acetate (module M00579, complete in this genome)]
1) Acetyl-CoA <=> Acetyl phosphate. Acetyl-CoA + Orthophosphate <=> CoA + Acetyl phosphate (R00230, EC 2.3.1.8). Catalysed by phosphate acetyltransferase: pta (DPQ26_29905).
2) Acetyl phosphate <=> Acetate. ATP + Acetate <=> ADP + Acetyl phosphate (R00315, EC 2.7.2.1). Catalysed by acetate kinase: DPQ26_26075.

[Reductive pentose phosphate cycle (Calvin cycle) (module M00165, partly present)]
1) CO2 + D-Ribulose 1,5-bisphosphate <=> 3-Phospho-D-glycerate. Reaction R00024. No gene is listed for this step.
2) 3-Phospho-D-glycerate <=> 3-Phospho-D-glyceroyl phosphate. ATP + 3-Phospho-D-glycerate <=> ADP + 3-Phospho-D-glyceroyl phosphate (R01512, EC 2.7.2.3). Catalysed by phosphoglycerate kinase: DPQ26_28550.
3) 3-Phospho-D-glyceroyl phosphate <=> D-Glyceraldehyde 3-phosphate. D-Glyceraldehyde 3-phosphate + Orthophosphate + NAD+ <=> 3-Phospho-D-glyceroyl phosphate + NADH + H+ (R01061, EC 1.2.1.12, 1.2.1.59). Catalysed by glyceraldehyde 3-phosphate dehydrogenase (phosphorylating): DPQ26_28555; glyceraldehyde-3-phosphate dehydrogenase (NAD(P)+) (phosphorylating): DPQ26_25785. Alternatively: D-Glyceraldehyde 3-phosphate + Orthophosphate + NADP+ <=> 3-Phospho-D-glyceroyl phosphate + NADPH + H+ (R01063, EC 1.2.1.59). Catalysed by glyceraldehyde-3-phosphate dehydrogenase (NAD(P)+) (phosphorylating): DPQ26_25785.
4) D-Glyceraldehyde 3-phosphate <=> Glycerone phosphate (R01015, EC 5.3.1.1). Catalysed by triosephosphate isomerase (TIM): DPQ26_28545.
5) D-Glyceraldehyde 3-phosphate + Glycerone phosphate <=> D-Fructose 1,6-bisphosphate. D-Fructose 1,6-bisphosphate <=> Glycerone phosphate + D-Glyceraldehyde 3-phosphate (R01068, EC 4.1.2.13). Catalysed by fructose-bisphosphate aldolase, class II: DPQ26_13065, DPQ26_29655.
6) D-Fructose 1,6-bisphosphate <=> D-Fructose 6-phosphate. D-Fructose 1,6-bisphosphate + H2O <=> D-Fructose 6-phosphate + Orthophosphate (R00762, EC 3.1.3.11). Catalysed by fructose-1,6-bisphosphatase II: glpX (DPQ26_27805), glpX (DPQ26_29640).
7) D-Fructose 6-phosphate + D-Glyceraldehyde 3-phosphate <=> D-Erythrose 4-phosphate + D-Xylulose 5-phosphate. Reaction R01067 (tkt), as in step 8 of module M00004.
8) D-Erythrose 4-phosphate + Glycerone phosphate <=> Sedoheptulose 1,7-bisphosphate. Sedoheptulose 1,7-bisphosphate <=> Glycerone phosphate + D-Erythrose 4-phosphate (R01829, EC 4.1.2.13). Catalysed by fructose-bisphosphate aldolase, class II: DPQ26_13065, DPQ26_29655.
9) From the product of step 7: D-Erythrose 4-phosphate + D-Fructose 6-phosphate <=> Sedoheptulose 7-phosphate + D-Glyceraldehyde 3-phosphate. Reaction R08575 (fsa, DPQ26_19695), as in step 7 of module M00004.
10) From the product of step 8: Sedoheptulose 1,7-bisphosphate <=> Sedoheptulose 7-phosphate. Reaction R01845. No gene is listed for this step.
11) Sedoheptulose 7-phosphate + D-Glyceraldehyde 3-phosphate <=> D-Ribose 5-phosphate + D-Xylulose 5-phosphate. Reaction R01641 (tkt), as in step 6 of module M00004.
12) D-Ribose 5-phosphate <=> D-Ribulose 5-phosphate. Reaction R01056 (rpiA, rpiB), as in step 5 of module M00004.
13) From the product of step 11: D-Xylulose 5-phosphate <=> D-Ribulose 5-phosphate. Reaction R01529 (DPQ26_22190), as in step 4 of module M00004.
14) D-Ribulose 5-phosphate <=> D-Ribulose 1,5-bisphosphate. Reaction R01523. No gene is listed for this step.

[Reductive citrate cycle (Arnon-Buchanan cycle) (module M00173, partly present)]
1) Acetyl-CoA <=> Pyruvate. 2 Reduced ferredoxin + Acetyl-CoA + CO2 + 2 H+ <=> 2 Oxidized ferredoxin + Pyruvate + CoA (R01196, EC 1.2.7.11). Catalysed by 2-oxoglutarate/2-oxoacid ferredoxin oxidoreductase subunit alpha: DPQ26_21755; 2-oxoglutarate/2-oxoacid ferredoxin oxidoreductase subunit beta: DPQ26_21750.
2) Pyruvate <=> Phosphoenolpyruvate. Reaction R00199 or R00206. No gene is listed for this step.
3) Phosphoenolpyruvate <=> Oxaloacetate. Reaction R00345. No gene is listed for this step.
* Alternative to steps 2-3: Pyruvate <=> Oxaloacetate. ATP + Pyruvate + HCO3- <=> ADP + Orthophosphate + Oxaloacetate (R00344, EC 6.4.1.1). Catalysed by pyruvate carboxylase: pyc (DPQ26_22625).
4) Oxaloacetate <=> (S)-Malate. Reaction R00342 (mdh), as in step 8 of module M00982.
5) (S)-Malate <=> Fumarate. Reaction R01082 (DPQ26_02665, fumC), as in step 7 of module M00982.
6) Fumarate <=> Succinate. Reaction R02164 (DPQ26_25465, DPQ26_25460, DPQ26_25470), as in step 6 of module M00982.
7) Succinate <=> Succinyl-CoA. ATP + Succinate + CoA <=> ADP + Orthophosphate + Succinyl-CoA (R00405, EC 6.2.1.5). Catalysed by succinyl-CoA synthetase alpha subunit: DPQ26_22060; succinyl-CoA synthetase beta subunit: DPQ26_22065.
8) Succinyl-CoA <=> 2-Oxoglutarate. 2 Reduced ferredoxin + Succinyl-CoA + CO2 + 2 H+ <=> 2 Oxidized ferredoxin + 2-Oxoglutarate + CoA (R01197, EC 1.2.7.11, 1.2.7.3). Catalysed by 2-oxoglutarate/2-oxoacid ferredoxin oxidoreductase subunit alpha: DPQ26_21755; 2-oxoglutarate/2-oxoacid ferredoxin oxidoreductase subunit beta: DPQ26_21750.
9) 2-Oxoglutarate <=> Isocitrate. Isocitrate + NADP+ <=> 2-Oxoglutarate + CO2 + NADPH + H+ (R00267, EC 1.1.1.42). Catalysed by isocitrate dehydrogenase: DPQ26_25835.
10) Isocitrate <=> cis-Aconitate. Isocitrate <=> cis-Aconitate + H2O (R01900, EC 4.2.1.3). Catalysed by aconitate hydratase A / 2-methylisocitrate dehydratase: acnA.
11) cis-Aconitate <=> Citrate. Citrate <=> cis-Aconitate + H2O (R01325, EC 4.2.1.3). Catalysed by aconitate hydratase A / 2-methylisocitrate dehydratase: acnA.
12) Citrate <=> (3S)-Citryl-CoA. Reaction R01322. No gene is listed for this step.
13) (3S)-Citryl-CoA <=> Oxaloacetate + Acetyl-CoA. Reaction R00354. No gene is listed for this step.

[Assimilatory sulfate reduction, sulfate => H2S (module M00176, partly present)]
1) Sulfate <=> Adenylyl sulfate. ATP + Sulfate <=> Diphosphate + Adenylyl sulfate (R00529, EC 2.7.7.4). Catalysed by sulfate adenylyltransferase: sat (DPQ26_07530).
2) Adenylyl sulfate <=> 3'-Phosphoadenylyl sulfate. ATP + Adenylyl sulfate <=> ADP + 3'-Phosphoadenylyl sulfate (R00509, EC 2.7.1.25). Catalysed by adenylylsulfate kinase: cysC (DPQ26_07535).
3) 3'-Phosphoadenylyl sulfate <=> Sulfite. Thioredoxin + 3'-Phosphoadenylyl sulfate <=> Thioredoxin disulfide + Sulfite + Adenosine 3',5'-bisphosphate (R02021, EC 1.8.4.8). Catalysed by phosphoadenosine phosphosulfate reductase: DPQ26_07525.
4) Sulfite <=> Hydrogen sulfide. Hydrogen sulfide + 3 NADP+ + 3 H2O <=> Sulfite + 3 NADPH + 3 H+ (R00858, EC 1.8.1.2). Catalysed by sulfite reductase (NADPH) flavoprotein alpha-component: DPQ26_26695.

[Assimilatory nitrate reduction, nitrate => ammonia (module M00531, partly present)]
1) Nitrate <=> Nitrite. Nitrite + Acceptor + H2O <=> Nitrate + Reduced acceptor (R00798, EC 1.7.99.-). Catalysed by nitrate reductase / nitrite oxidoreductase, alpha subunit: DPQ26_10760; nitrate reductase / nitrite oxidoreductase, beta subunit: narH (DPQ26_10765); nitrate reductase gamma subunit: narI (DPQ26_10775).
2) Nitrite <=> Ammonia. Ammonia + 2 H2O + 6 Oxidized ferredoxin <=> Nitrite + 6 Reduced ferredoxin + 6 H+ (R00790, EC 1.7.7.1). Catalysed by ferredoxin-nitrite reductase: DPQ26_07540. Alternatively: Ammonia + 3 NAD+ + 2 H2O <=> Nitrite + 3 NADH + 3 H+ (R00787, EC 1.7.1.4). Catalysed by nitrite reductase [NAD(P)H] small subunit: nirD (DPQ26_10840); nitrite reductase [NAD(P)H] large subunit: DPQ26_10845. Alternatively: Ammonia + 3 NADP+ + 2 H2O <=> Nitrite + 3 NADPH + 3 H+ (R00789, EC 1.7.1.4). Catalysed by nitrite reductase [NAD(P)H] small subunit: nirD; nitrite reductase [NAD(P)H] large subunit: DPQ26_10845.

[Further reactions]
* Acetyl-CoA <=> Malonyl-CoA. ATP + Acetyl-CoA + HCO3- <=> ADP + Orthophosphate + Malonyl-CoA (R00742, EC 6.4.1.2). Catalysed by acetyl-CoA carboxylase, biotin carboxylase subunit: DPQ26_13965, accC (DPQ26_23855); acetyl-CoA carboxylase carboxyl transferase subunit alpha: DPQ26_17405, accA (DPQ26_25875); acetyl-CoA carboxylase carboxyl transferase subunit beta: DPQ26_25880; acetyl-CoA carboxylase biotin carboxyl carrier protein: DPQ26_13970, accB (DPQ26_23860).
* Propenoyl-CoA <=> Propanoyl-CoA. Propanoyl-CoA + NADP+ <=> Propenoyl-CoA + NADPH + H+ (R00919, EC 1.3.1.-). Catalysed by acrylyl-CoA reductase (NADPH): DPQ26_04240.
* (S)-Methylmalonyl-CoA <=> (R)-Methylmalonyl-CoA. (R)-Methylmalonyl-CoA <=> (S)-Methylmalonyl-CoA (R02765, EC 5.1.99.1). Catalysed by methylmalonyl-CoA/ethylmalonyl-CoA epimerase: DPQ26_09685.
* Crotonoyl-CoA <=> (S)-3-Hydroxybutanoyl-CoA. (S)-3-Hydroxybutanoyl-CoA <=> Crotonoyl-CoA + H2O (R03026, EC 4.2.1.17). Catalysed by enoyl-CoA hydratase: DPQ26_25500.
* (S)-3-Hydroxybutanoyl-CoA <=> Acetoacetyl-CoA. (S)-3-Hydroxybutanoyl-CoA + NAD+ <=> Acetoacetyl-CoA + NADH + H+ (R01975, EC 1.1.1.35). Catalysed by 3-hydroxyacyl-CoA dehydrogenase: DPQ26_28015.
* Acetoacetyl-CoA <=> Acetyl-CoA. 2 Acetyl-CoA <=> CoA + Acetoacetyl-CoA (R00238, EC 2.3.1.16, 2.3.1.9). Catalysed by acetyl-CoA C-acetyltransferase: DPQ26_20955, DPQ26_23020, DPQ26_29700; acetyl-CoA acyltransferase: DPQ26_28010.
* Catechol <=> 2-Hydroxymuconate semialdehyde. Catechol + Oxygen <=> 2-Hydroxymuconate semialdehyde (R00816, EC 1.13.11.2). Catalysed by catechol 2,3-dioxygenase: DPQ26_20490, DPQ26_24725.
* 2-Hydroxymuconate <=> gamma-Oxalocrotonate (R03966, EC 5.3.2.6). Catalysed by 4-oxalocrotonate tautomerase: DPQ26_29860.
* Acetaldehyde <=> Acetyl-CoA. Acetaldehyde + CoA + NAD+ <=> Acetyl-CoA + NADH + H+ (R00228, EC 1.2.1.10). Catalysed by acetaldehyde dehydrogenase / alcohol dehydrogenase: DPQ26_18715, DPQ26_24785.
* 4-Methylcatechol <=> 2-Hydroxy-5-methyl-cis,cis-muconic semialdehyde. 4-Methylcatechol + Oxygen <=> 2-Hydroxy-5-methyl-cis,cis-muconic semialdehyde (R05295, EC 1.13.11.2). Catalysed by catechol 2,3-dioxygenase: DPQ26_20490, DPQ26_24725.
* 2-Hydroxy-5-methyl-cis,cis-muconate <=> 2-Oxo-5-methyl-cis-muconate (R05389, EC 5.3.2.6). Catalysed by 4-oxalocrotonate tautomerase: DPQ26_29860.
* Acetoacetyl-CoA <=> (R)-3-Hydroxybutanoyl-CoA. (R)-3-Hydroxybutanoyl-CoA + NADP+ <=> Acetoacetyl-CoA + NADPH + H+ (R01977, EC 1.1.1.36). Catalysed by acetoacetyl-CoA reductase: phbB (DPQ26_07035).
* (R)-3-Hydroxybutanoyl-CoA <=> Crotonoyl-CoA. (R)-3-Hydroxybutanoyl-CoA <=> Crotonoyl-CoA + H2O (R03027, EC 4.2.1.55). Catalysed by 3-hydroxybutyryl-CoA dehydratase: DPQ26_07015.
* (2S)-Ethylmalonyl-CoA <=> (2R)-Ethylmalonyl-CoA (R09979, EC 5.1.99.1). Catalysed by methylmalonyl-CoA/ethylmalonyl-CoA epimerase: DPQ26_09685.
* Oxaloacetate + Acetyl-CoA <=> Citrate. Citrate + CoA <=> Acetyl-CoA + H2O + Oxaloacetate (R00351, EC 2.3.3.1, 2.3.3.5). Catalysed by citrate synthase: DPQ26_11595; 2-methylcitrate synthase: DPQ26_25840.
* Isocitrate <=> Oxalosuccinate. Isocitrate + NADP+ <=> Oxalosuccinate + NADPH + H+ (R01899, EC 1.1.1.42). Catalysed by isocitrate dehydrogenase: DPQ26_25835.
* Oxalosuccinate <=> 2-Oxoglutarate. Oxalosuccinate <=> 2-Oxoglutarate + CO2 (R00268, EC 1.1.1.42). Catalysed by isocitrate dehydrogenase: DPQ26_25835.
* 2-Oxoglutarate <=> L-Glutamate. L-Glutamate + NADP+ + H2O <=> 2-Oxoglutarate + Ammonia + NADPH + H+ (R00248, EC 1.4.1.13). Catalysed by glutamate synthase (NADPH) large chain: DPQ26_02900.
* 5-Aminopentanoate <=> 5-Oxopentanoate. 5-Aminopentanoate + 2-Oxoglutarate <=> 5-Oxopentanoate + L-Glutamate (R02274, EC 2.6.1.48). Catalysed by 4-aminobutyrate aminotransferase / (S)-3-amino-2-methylpropionate transaminase / 5-aminovalerate transaminase: DPQ26_02110.
* 5-Oxopentanoate <=> Glutarate. 5-Oxopentanoate + NAD+ + H2O <=> Glutarate + NADH + H+ (R02401, EC 1.2.1.20). Catalysed by succinate-semialdehyde dehydrogenase / glutarate-semialdehyde dehydrogenase: DPQ26_02120.
* L-Lysine <=> D-Lysine (R00460, EC 5.1.1.10). Catalysed by amino-acid racemase: DPQ26_11050, DPQ26_26685.
* Glycine <=> L-Serine. 5,10-Methylenetetrahydrofolate + Glycine + H2O <=> Tetrahydrofolate + L-Serine (R00945, EC 2.1.2.1). Catalysed by glycine hydroxymethyltransferase: DPQ26_29550.
* Hydroxypyruvate <=> D-Glycerate. D-Glycerate + NAD+ <=> Hydroxypyruvate + NADH + H+ (R01388, EC 1.1.1.81). Catalysed by glyoxylate/hydroxypyruvate/2-ketogluconate reductase: DPQ26_27495.
* D-Glycerate <=> 2-Phospho-D-glycerate. D-Glycerate + ATP <=> 2-Phospho-D-glycerate + ADP (R08572, EC 2.7.1.165). Catalysed by glycerate 2-kinase: DPQ26_01290.
* 2-Phospho-D-glycerate <=> Phosphoenolpyruvate. 2-Phospho-D-glycerate <=> Phosphoenolpyruvate + H2O (R00658, EC 4.2.1.11). Catalysed by enolase 1/2/3: DPQ26_28535.
* (3S)-3-Hydroxyadipyl-CoA <=> 3-Oxoadipyl-CoA. (3S)-3-Hydroxyadipyl-CoA + NAD+ <=> 3-Oxoadipyl-CoA + NADH + H+ (R06941, EC 1.1.1.157). Catalysed by 3-hydroxybutyryl-CoA dehydrogenase: DPQ26_29695.
* 3-Oxoadipyl-CoA <=> Succinyl-CoA. Succinyl-CoA + Acetyl-CoA <=> CoA + 3-Oxoadipyl-CoA (R00829, EC 2.3.1.16). Catalysed by acetyl-CoA acyltransferase: DPQ26_28010.
* Acetate <=> Acetyl-CoA. ATP + Acetate + CoA <=> AMP + Diphosphate + Acetyl-CoA (R00235, EC 6.2.1.1). Catalysed by acetyl-CoA synthetase: DPQ26_13990, DPQ26_26115, DPQ26_26215.
* Formate + Tetrahydrofolate <=> 10-Formyltetrahydrofolate. Tetrahydrofolate + Formate + ATP <=> ADP + Orthophosphate + 10-Formyltetrahydrofolate (R00943, EC 6.3.4.3). Catalysed by formate--tetrahydrofolate ligase: DPQ26_10675.
* 10-Formyltetrahydrofolate <=> 5,10-Methenyltetrahydrofolate. 5,10-Methenyltetrahydrofolate + H2O <=> 10-Formyltetrahydrofolate + H+ (R01655, EC 3.5.4.9). Catalysed by methylenetetrahydrofolate dehydrogenase (NADP+) / methenyltetrahydrofolate cyclohydrolase: DPQ26_23840.
* 5,10-Methenyltetrahydrofolate <=> 5,10-Methylenetetrahydrofolate. 5,10-Methylenetetrahydrofolate + NADP+ <=> 5,10-Methenyltetrahydrofolate + NADPH (R01220, EC 1.5.1.5). Catalysed by methylenetetrahydrofolate dehydrogenase (NADP+) / methenyltetrahydrofolate cyclohydrolase: DPQ26_23840.
* 5,10-Methylenetetrahydrofolate <=> 5-Methyltetrahydrofolate. 5-Methyltetrahydrofolate + NAD+ <=> 5,10-Methylenetetrahydrofolate + NADH + H+ (R07168, EC 1.5.1.54). Catalysed by methionine synthase / methylenetetrahydrofolate reductase (NADH): DPQ26_24215.
* (2R)-3-Sulfolactate <=> 3-Sulfopyruvate. (2R)-3-Sulfolactate + NAD+ <=> 3-Sulfopyruvate + NADH + H+ (R07136, EC 1.1.1.37). Catalysed by malate dehydrogenase: mdh.
* L-Aspartate <=> 4-Phospho-L-aspartate. ATP + L-Aspartate <=> ADP + 4-Phospho-L-aspartate (R00480, EC 2.7.2.4). Catalysed by aspartate kinase: DPQ26_09205, DPQ26_21885.
* 4-Phospho-L-aspartate <=> L-Aspartate 4-semialdehyde. L-Aspartate 4-semialdehyde + Orthophosphate + NADP+ <=> 4-Phospho-L-aspartate + NADPH + H+ (R02291, EC 1.2.1.11). Catalysed by aspartate-semialdehyde dehydrogenase: DPQ26_11935, asd (DPQ26_21890).
* 2-Dehydro-3-deoxy-D-gluconate <=> 2-Dehydro-3-deoxy-6-phospho-D-gluconate. ATP + 2-Dehydro-3-deoxy-D-gluconate <=> ADP + 2-Dehydro-3-deoxy-6-phospho-D-gluconate (R01541, EC 2.7.1.45). Catalysed by 2-dehydro-3-deoxygluconokinase: DPQ26_27200.
* 3-Oxopropanoate <=> Acetyl-CoA. 3-Oxopropanoate + CoA + NAD+ <=> Acetyl-CoA + CO2 + NADH + H+ (R00705, EC 1.2.1.18, 1.2.1.27). Catalysed by malonate-semialdehyde dehydrogenase (acetylating) / methylmalonate-semialdehyde dehydrogenase: mmsA (DPQ26_11620), mmsA (DPQ26_13050).
* 3-Oxopropanoate <=> Acetyl-CoA. 3-Oxopropanoate + CoA + NADP+ <=> Acetyl-CoA + CO2 + NADPH + H+ (R00706, EC 1.2.1.18). Catalysed by malonate-semialdehyde dehydrogenase (acetylating) / methylmalonate-semialdehyde dehydrogenase: mmsA.
* D-Fructose 6-phosphate <=> D-Fructose 1,6-bisphosphate. ATP + D-Fructose 6-phosphate <=> ADP + D-Fructose 1,6-bisphosphate (R00756, EC 2.7.1.11). Catalysed by 6-phosphofructokinase 1: DPQ26_25870.
* Oxaloacetate <=> Phosphoenolpyruvate. ATP + Oxaloacetate <=> ADP + Phosphoenolpyruvate + CO2 (R00341, EC 4.1.1.49). Catalysed by phosphoenolpyruvate carboxykinase (ATP): pckA (DPQ26_26750).
* Nitrate <=> Nitrite. Nitrate + Hydroquinone <=> Nitrite + Quinone + H2O (R09497, EC 1.7.5.1). Catalysed by nitrate reductase / nitrite oxidoreductase, alpha subunit: DPQ26_10760; nitrate reductase / nitrite oxidoreductase, beta subunit: narH; nitrate reductase gamma subunit: narI.
* Thiosulfate <=> Tetrathionate. 2 Thiosulfate + Decylubiquinone <=> Tetrathionate + Decylubiquinol (R07177, EC 1.8.5.2). Catalysed by thiosulfate dehydrogenase (quinone) large subunit: DPQ26_01335, DPQ26_24680.
* Acetaldehyde <=> Acetate. Acetaldehyde + NAD+ + H2O <=> Acetate + NADH + H+ (R00710, EC 1.2.1.3). Catalysed by aldehyde dehydrogenase (NAD+): DPQ26_06880, DPQ26_15580, DPQ26_20595.
* Glycolate <=> Glyoxylate. Glycolate + NADP+ <=> Glyoxylate + NADPH + H+ (R00465, EC 1.1.1.79). Catalysed by glyoxylate/hydroxypyruvate/2-ketogluconate reductase: DPQ26_27495.
* Glycolate <=> Glyoxylate. Glycolate + Oxygen <=> Glyoxylate + Hydrogen peroxide (R00475, EC 1.1.3.15). Catalysed by glycolate dehydrogenase FAD-linked subunit: glcD (DPQ26_06940); glycolate dehydrogenase iron-sulfur subunit: DPQ26_06935.
* Glycolate <=> Glyoxylate. Glycolate + Acceptor <=> Glyoxylate + Reduced acceptor (R00476, EC 1.1.99.14). Catalysed by glycolate dehydrogenase FAD-linked subunit: glcD; glycolate dehydrogenase iron-sulfur subunit: DPQ26_06935.
* Succinate <=> Succinyl-CoA. Succinyl-CoA + Acetate <=> Acetyl-CoA + Succinate (R10343, EC 2.8.3.18). Catalysed by succinyl-CoA:acetate CoA-transferase: DPQ26_09415.
* Pyruvate <=> Phosphoenolpyruvate. ATP + Pyruvate <=> ADP + Phosphoenolpyruvate (R00200, EC 2.7.1.40). Catalysed by pyruvate kinase: DPQ26_19470, pyk (DPQ26_25865).
* Phosphonoacetaldehyde <=> Acetaldehyde. Phosphonoacetaldehyde + H2O <=> Acetaldehyde + Orthophosphate (R00747, EC 3.11.1.1). Catalysed by phosphonoacetaldehyde hydrolase: DPQ26_07080.
* Pyruvate <=> Acetyl-CoA. Pyruvate + CoA + NAD+ <=> Acetyl-CoA + CO2 + NADH + H+ (R00209, EC 1.2.1.104). Catalysed by pyruvate dehydrogenase E1 component subunit alpha: pdhA (DPQ26_22760); pyruvate dehydrogenase E1 component subunit beta: DPQ26_22755; dihydrolipoyl dehydrogenase: lpdA (DPQ26_15275), lpdA (DPQ26_22745), lpdA (DPQ26_23740); pyruvate dehydrogenase E2 component (dihydrolipoyllysine-residue acetyltransferase): DPQ26_15280, DPQ26_22750.
* Pyruvate <=> Acetyl-CoA. Acetyl-CoA + Formate <=> CoA + Pyruvate (R00212, EC 2.3.1.54). Catalysed by formate C-acetyltransferase: pflB (DPQ26_02800).
